873533.3 (emmamglass/ProbioticsAndWomensHealth): Phenylalanine, tyrosine and tryptophan biosynthesis
Organism: Hoylesella oralis ATCC 33269
17 reactions and 15 genes.
The model file names no subsystems; reactions are grouped by the subsystem or pathway that their identifiers have in BiGG, VMH, KEGG or MetaCyc, so a group may be only a fragment of its pathway.
Identifiers like pje:CRM71_09950 are KEGG genes, often of other species, which seem to stand in for this genome's matching genes.

1. (1S,2R)-1-C-(Indol-3-Yl)Glycerol 3-Phosphate D-Glyceraldehyde-3-Phosphate-Lyase, EC 4.1.2.8, 4.2.1.20
   Indoleglycerol phosphate ⇌ indol + Glyceraldehyde3-phosphate  (cytosol)
   Genes: pje:CRM71_09950

2. L-Serine hydro-lyase (adding indoleglycerol-phosphate), EC 4.2.1.122, 4.2.1.20
   L-Serine + indol → L-Tryptophan + H2O  (cytosol)
   Genes: pje:CRM71_09950

3. ATP:shikimate 3-phosphotransferase, EC 2.7.1.71
   Shikimate + ATP ⇌ 3-phosphoshikimate + ADP + H+  (cytosol)
   Genes: poc:NCTC13071_00438

4. 3-Phosphoshikimate 1-Carboxyvinyltransferase, EC 2.5.1.19
   Phosphoenolpyruvate + 3-phosphoshikimate → Phosphate + 5-O--1-Carboxyvinyl-3-phosphoshikimate  (cytosol)
   Genes: een:BBD30_05545 or peo:AS203_09070

5. Chorismate Synthase, EC 4.2.3.5
   5-O--1-Carboxyvinyl-3-phosphoshikimate → Phosphate + Chorismate  (cytosol)
   Genes: poc:NCTC13071_02756

6. ANS, EC 4.1.3.27
   L-Glutamine + Chorismate → Anthranilate + Pyruvate + L-Glutamate + H+  (cytosol)
   Genes: peo:AS203_03740

7. ANPRT, EC 2.4.2.18
   Anthranilate + PRPP → PPi + H+ + N-5-phosphoribosyl-anthranilate  (cytosol)
   Genes: daa:AKL17_1428

8. Pra Isomerase, EC 5.3.1.24
   N-5-phosphoribosyl-anthranilate ⇌ 1-(2-carboxyphenylamino)-1-deoxyribulose 5-phosphate  (cytosol)
   Genes: pdt:Prede_2065

9. Chorismate Pyruvate-Lyase (Amino-Accepting; Anthranilate-Forming), EC 4.1.3.27
   NH3 + Chorismate → H2O + Pyruvate + H+ + Anthranilate  (cytosol)
   Genes: peo:AS203_03740

10. Chorismate Mutase, EC 5.4.99.5
   Chorismate → Prephenate  (cytosol)
   Genes: pdt:Prede_0823

11. L-arogenate:2-oxoglutarate aminotransferase, EC 2.6.1.57, 2.6.1.78
   Pretyrosine + Oxaloacetate ⇌ L-Aspartate + Prephenate  (cytosol)
   Genes: mdv:C5Q96_00430

12. Prephenate Dehydrogenase, EC 1.3.1.12
   NAD + Prephenate → NADH + CO2 + p-hydroxyphenylpyruvate  (cytosol)
   Genes: pfus:ADJ77_03710

13. Prephenate Dehydratase, EC 4.2.1.51, 4.2.1.91
   H+ + Prephenate → H2O + CO2 + Phenylpyruvate  (cytosol)
   Genes: pdt:Prede_0825

14. Shikimate 5-Dehydrogenase, EC 1.1.1.25, 1.1.1.282
   NADP + Shikimate ⇌ NADPH + H+ + 3-Dehydroshikimate  (cytosol)
   Genes: pje:CRM71_10890

15. 3-DEHYDROQUINATE-DEHYDRATASE-RXN, EC 4.2.1.10
   5-Dehydroquinate ⇌ 3-Dehydroshikimate + H2O  (cytosol)
   Genes: poc:NCTC13071_00528

16. 3-Dehydroquinate-Synthase-Rxn.D, EC 4.2.3.4
   DAHP → Phosphate + 5-Dehydroquinate  (cytosol)
   Genes: peo:AS203_07035

17. L-Arogenate hydro-lyase (decarboxylating), EC 4.2.1.51, 4.2.1.91
   H+ + Pretyrosine → H2O + CO2 + L-Phenylalanine  (cytosol)
   Genes: pdt:Prede_0825